Nucleotide metabolism - Serratia liquefaciens
KEGG pathway slq01232
Organism: Serratia liquefaciens (Prokaryotes > Bacteria > Enterobacteria > Serratia)
Projected from a reference pathway through KEGG orthologs, so not all of it need apply to this organism.
Only part of this genome's gene assignments is listed here.
Class: Pathway map

Deoxyribonucleotide biosynthesis, ADP/GDP/CDP/UDP => dATP/dGTP/dCTP/dUTP (module M00053, complete in this genome):
1. ADP => dADP. dADP + Thioredoxin disulfide + H2O <=> Thioredoxin + ADP (R02017, EC 1.17.4.1). Catalysed by ribonucleoside-diphosphate reductase alpha chain: M495_16805, M495_19395; ribonucleoside-diphosphate reductase beta chain: M495_16810, M495_19400.
2. dADP <=> dATP. ATP + dADP <=> ADP + dATP (R01137, EC 2.7.4.6). Catalysed by nucleoside-diphosphate kinase: M495_18615.
3. New starting compound: GDP => dGDP. dGDP + Thioredoxin disulfide + H2O <=> GDP + Thioredoxin (R02019, EC 1.17.4.1). Catalysed by ribonucleoside-diphosphate reductase alpha chain: M495_16805, M495_19395; ribonucleoside-diphosphate reductase beta chain: M495_16810, M495_19400.
4. dGDP <=> dGTP. ATP + dGDP <=> ADP + dGTP (R01857, EC 2.7.4.6). Catalysed by nucleoside-diphosphate kinase: M495_18615.
5. New starting compound: CDP => dCDP. dCDP + Thioredoxin disulfide + H2O <=> Thioredoxin + CDP (R02024, EC 1.17.4.1). Catalysed by ribonucleoside-diphosphate reductase alpha chain: M495_16805, M495_19395; ribonucleoside-diphosphate reductase beta chain: M495_16810, M495_19400.
6. dCDP <=> dCTP. ATP + dCDP <=> ADP + dCTP (R02326, EC 2.7.4.6). Catalysed by nucleoside-diphosphate kinase: M495_18615.
7. New starting compound: UDP <=> dUDP. dUDP + Thioredoxin disulfide + H2O <=> Thioredoxin + UDP (R02018, EC 1.17.4.1). Catalysed by ribonucleoside-diphosphate reductase alpha chain: M495_16805, M495_19395; ribonucleoside-diphosphate reductase beta chain: M495_16810, M495_19400.
8. dUDP <=> dUTP. ATP + dUDP <=> ADP + dUTP (R02331, EC 2.7.4.6). Catalysed by nucleoside-diphosphate kinase: M495_18615.

Pyrimidine deoxyribonucleotide biosynthesis, UDP => dTTP (module M00938, complete in this genome):
1. UDP <=> dUDP. Reaction R02018 (M495_16805, M495_19395, M495_16810, M495_19400), as in step 7 of module M00053.
2. dUDP <=> dUTP. Reaction R02331 (M495_18615), as in step 8 of module M00053.
3. dUTP => dUMP. dUTP + H2O <=> dUMP + Diphosphate (R02100, EC 3.6.1.23). Catalysed by dUTP diphosphatase: M495_24305.
4. dUMP => dTMP. dUMP + 5,10-Methylenetetrahydrofolate <=> Dihydrofolate + dTMP (R02101, EC 2.1.1.45). Catalysed by thymidylate synthase: M495_19945.
5. dTMP => dTDP. ATP + dTMP <=> ADP + dTDP (R02094, EC 2.7.4.9). Catalysed by dTMP kinase: M495_09200.
6. dTDP <=> dTTP. ATP + dTDP <=> ADP + dTTP (R02093, EC 2.7.4.6). Catalysed by nucleoside-diphosphate kinase: M495_18615.

Guanine ribonucleotide biosynthesis, IMP => GDP,GTP (module M00050, complete in this genome):
1. IMP => Xanthosine 5'-phosphate. IMP + NAD+ + H2O <=> Xanthosine 5'-phosphate + NADH + H+ (R01130, EC 1.1.1.205). Catalysed by IMP dehydrogenase: M495_18525.
2. Xanthosine 5'-phosphate => GMP. ATP + Xanthosine 5'-phosphate + Ammonia <=> AMP + Diphosphate + GMP (R01230, EC 6.3.5.2). Catalysed by GMP synthase (glutamine-hydrolysing): M495_12750, guaA (M495_18520), M495_21730. Alternatively: ATP + Xanthosine 5'-phosphate + L-Glutamine + H2O <=> AMP + Diphosphate + GMP + L-Glutamate (R01231, EC 6.3.5.2). Catalysed by GMP synthase (glutamine-hydrolysing): M495_12750, guaA, M495_21730.
3. GMP <=> GDP. ATP + GMP <=> ADP + GDP (R00332, EC 2.7.4.8). Catalysed by guanylate kinase: gmk (M495_24350).
4. GDP <=> GTP. ATP + GDP <=> ADP + GTP (R00330, EC 2.7.4.6). Catalysed by nucleoside-diphosphate kinase: M495_18615.

Pyrimidine ribonucleotide biosynthesis, UMP => UDP/UTP,CDP/CTP (module M00052, complete in this genome):
1. UMP <=> UDP. ATP + UMP <=> ADP + UDP (R00158, EC 2.7.4.22). Catalysed by uridylate kinase: M495_19740.
2. UDP <=> UTP. ATP + UDP <=> ADP + UTP (R00156, EC 2.7.4.6). Catalysed by nucleoside-diphosphate kinase: M495_18615.
3. UTP => CTP. ATP + UTP + Ammonia <=> ADP + Orthophosphate + CTP (R00571, EC 6.3.4.2). Catalysed by CTP synthase: pyrG (M495_03335). Alternatively: ATP + UTP + L-Glutamine + H2O <=> ADP + Orthophosphate + CTP + L-Glutamate (R00573, EC 6.3.4.2). Catalysed by CTP synthase: pyrG.
4. CTP <=> CDP. ATP + CDP <=> ADP + CTP (R00570, EC 2.7.4.6). Catalysed by nucleoside-diphosphate kinase: M495_18615.

Adenine ribonucleotide degradation, AMP => Urate (module M00958, complete in this genome):
1. AMP => IMP. Reaction R00181.
2. IMP => Inosine. IMP + H2O <=> Inosine + Orthophosphate (R01126, EC 3.1.3.5). Catalysed by 5'-nucleotidase: M495_05505; 5'/3'-nucleotidase: surE (M495_03485); 5'-nucleotidase / UDP-sugar diphosphatase: ushA (M495_04980).
3. From the substrate of step 1: AMP => Adenosine. AMP + H2O <=> Adenosine + Orthophosphate (R00183, EC 3.1.3.5). Catalysed by 5'-nucleotidase: M495_05505; 5'/3'-nucleotidase: surE; 5'-nucleotidase / UDP-sugar diphosphatase: ushA.
4. Adenosine => Inosine. Adenosine + H2O <=> Inosine + Ammonia (R01560, EC 3.5.4.4). Catalysed by adenosine deaminase: M495_11200; purine-nucleoside/S-methyl-5'-thioadenosine phosphorylase / adenosine deaminase: M495_03680.
5. Inosine <=> Hypoxanthine. Inosine + Orthophosphate <=> Hypoxanthine + alpha-D-Ribose 1-phosphate (R01863, EC 2.4.2.1). Catalysed by purine-nucleoside phosphorylase: M495_21385; purine-nucleoside phosphorylase: deoD (M495_02670); purine-nucleoside/S-methyl-5'-thioadenosine phosphorylase / adenosine deaminase: M495_03680; purine/pyrimidine-nucleoside phosphorylase: M495_04390.
6. Hypoxanthine => Xanthine. Hypoxanthine + NAD+ + H2O <=> Xanthine + NADH + H+ (R01768, EC 1.17.1.4). Catalysed by xanthine dehydrogenase small subunit: M495_11460; xanthine dehydrogenase large subunit: M495_11465.
7. Xanthine => Urate. Xanthine + NAD+ + H2O <=> Urate + NADH + H+ (R02103, EC 1.17.1.4). Catalysed by xanthine dehydrogenase small subunit: M495_11460; xanthine dehydrogenase large subunit: M495_11465.

Adenine ribonucleotide biosynthesis, IMP => ADP,ATP (module M00049, complete in this genome):
1. IMP => N6-(1,2-Dicarboxyethyl)-AMP. GTP + IMP + L-Aspartate <=> GDP + Orthophosphate + N6-(1,2-Dicarboxyethyl)-AMP (R01135, EC 6.3.4.4). Catalysed by adenylosuccinate synthase: M495_01505.
2. N6-(1,2-Dicarboxyethyl)-AMP => AMP. N6-(1,2-Dicarboxyethyl)-AMP <=> Fumarate + AMP (R01083, EC 4.3.2.2). Catalysed by adenylosuccinate lyase: M495_09890.
3. AMP <=> ADP. ATP + AMP <=> 2 ADP (R00127, EC 2.7.4.3). Catalysed by adenylate kinase: adk (M495_04940).
4. ADP <=> ATP. ATP + NDP <=> ADP + Nucleoside triphosphate (R00331, EC 2.7.4.6). Catalysed by nucleoside-diphosphate kinase: M495_18615.

Guanine ribonucleotide degradation, GMP => Urate (module M00959, complete in this genome):
1. GMP => Guanosine. GMP + H2O <=> Guanosine + Orthophosphate (R01227, EC 3.1.3.5). Catalysed by 5'-nucleotidase: M495_05505; 5'/3'-nucleotidase: surE; 5'-nucleotidase / UDP-sugar diphosphatase: ushA.
2. Guanosine <=> Guanine. Guanosine + Orthophosphate <=> Guanine + alpha-D-Ribose 1-phosphate (R02147, EC 2.4.2.1). Catalysed by purine-nucleoside phosphorylase: M495_21385; purine-nucleoside phosphorylase: deoD; purine-nucleoside/S-methyl-5'-thioadenosine phosphorylase / adenosine deaminase: M495_03680; purine/pyrimidine-nucleoside phosphorylase: M495_04390.
3. Guanine => Xanthine. Guanine + H2O <=> Xanthine + Ammonia (R01676, EC 3.5.4.3). Catalysed by guanine deaminase: M495_11455.
4. Xanthine => Urate. Reaction R02103 (M495_11460, M495_11465), as in step 7 of module M00958.

Further reactions:
  AMP => Adenine. AMP + H2O <=> Adenine + D-Ribose 5-phosphate (R00182, EC 3.2.2.4). Catalysed by AMP nucleosidase: M495_16055; pyrimidine/purine-5'-nucleotide nucleosidase: M495_19820.
  Adenine <=> AMP. AMP + Diphosphate <=> Adenine + 5-Phospho-alpha-D-ribose 1-diphosphate (R00190, EC 2.4.2.7). Catalysed by adenine phosphoribosyltransferase: M495_04915.
  Adenine => Hypoxanthine. Adenine + H2O <=> Hypoxanthine + Ammonia (R01244, EC 3.5.4.2). Catalysed by adenine deaminase: M495_04815.
  Hypoxanthine => IMP. IMP + Diphosphate <=> Hypoxanthine + 5-Phospho-alpha-D-ribose 1-diphosphate (R01132, EC 2.4.2.8). Catalysed by hypoxanthine phosphoribosyltransferase: M495_20860.
  GMP => IMP. IMP + Ammonia + NADP+ <=> GMP + NADPH + H+ (R01134, EC 1.7.1.7). Catalysed by GMP reductase: M495_03235.
  dGTP => Deoxyguanosine. dGTP + H2O <=> Deoxyguanosine + Triphosphate (R01856, EC 3.1.5.1). Catalysed by dGTPase: dgt (M495_03305).
  dGMP => Deoxyguanosine. dGMP + H2O <=> Deoxyguanosine + Orthophosphate (R01968, EC 3.1.3.5, 3.1.3.89). Catalysed by 5'-nucleotidase: M495_05505; 5'/3'-nucleotidase: surE; 5'-deoxynucleotidase: M495_17015; 5'-nucleotidase / UDP-sugar diphosphatase: ushA.
  Deoxyguanosine <=> Guanine. Deoxyguanosine + Orthophosphate <=> Guanine + 2-Deoxy-D-ribose 1-phosphate (R01969, EC 2.4.2.1). Catalysed by purine-nucleoside phosphorylase: M495_21385; purine-nucleoside phosphorylase: deoD.
  Guanine => GMP. GMP + Diphosphate <=> Guanine + 5-Phospho-alpha-D-ribose 1-diphosphate (R01229, EC 2.4.2.22, 2.4.2.8). Catalysed by hypoxanthine phosphoribosyltransferase: M495_20860; xanthine phosphoribosyltransferase: M495_04100.
  dGMP <=> dGDP. ATP + dGMP <=> ADP + dGDP (R02090, EC 2.7.4.8). Catalysed by guanylate kinase: gmk.
  CMP => Cytosine. CMP + H2O <=> Cytosine + D-Ribose 5-phosphate (R00510, EC 3.2.2.10). Catalysed by pyrimidine/purine-5'-nucleotide nucleosidase: M495_19820.
  Cytosine => Uracil. Cytosine + H2O <=> Uracil + Ammonia (R00974, EC 3.5.4.1). Catalysed by cytosine/creatinine deaminase: M495_23160.
  Uracil => UMP. UMP + Diphosphate <=> Uracil + 5-Phospho-alpha-D-ribose 1-diphosphate (R00966, EC 2.4.2.9). Catalysed by uracil phosphoribosyltransferase: upp (M495_18190).
  UMP => Uridine. UMP + H2O <=> Uridine + Orthophosphate (R00963, EC 3.1.3.5). Catalysed by 5'-nucleotidase: M495_05505; 5'/3'-nucleotidase: surE; 5'-nucleotidase / UDP-sugar diphosphatase: ushA.
  Uridine => UMP. ATP + Uridine <=> ADP + UMP (R00964, EC 2.7.1.48). Catalysed by uridine kinase: M495_07395.
  UMP => Uracil. UMP + H2O <=> Uracil + D-Ribose 5-phosphate (R12955, EC 3.2.2.10). Catalysed by pyrimidine/purine-5'-nucleotide nucleosidase: M495_19820.
  Uridine => UMP. GTP + Uridine <=> GDP + UMP (R00968, EC 2.7.1.48). Catalysed by uridine kinase: M495_07395.
  Uridine => Uracil. Uridine + H2O <=> Uracil + D-Ribose (R01080, EC 3.2.2.3). Catalysed by pyrimidine-specific ribonucleoside hydrolase: rihA (M495_05405); inosine/uridine nucleosidase: rihB (M495_22155).
  Uridine <=> Uracil. Uridine + Orthophosphate <=> Uracil + alpha-D-Ribose 1-phosphate (R01876, EC 2.4.2.2, 2.4.2.3). Catalysed by uridine phosphorylase: M495_01080; purine/pyrimidine-nucleoside phosphorylase: M495_04390.
  CMP => Cytidine. CMP + H2O <=> Cytidine + Orthophosphate (R00511, EC 3.1.3.5). Catalysed by 5'-nucleotidase: M495_05505; 5'/3'-nucleotidase: surE; 5'-nucleotidase / UDP-sugar diphosphatase: ushA.
  Cytidine => CMP. ATP + Cytidine <=> ADP + CMP (R00513, EC 2.7.1.48). Catalysed by uridine kinase: M495_07395.
  CMP <=> CDP. ATP + CMP <=> ADP + CDP (R00512, EC 2.7.4.25). Catalysed by CMP/dCMP kinase: cmk (M495_08050).
  Cytidine => CMP. GTP + Cytidine <=> GDP + CMP (R00517, EC 2.7.1.48). Catalysed by uridine kinase: M495_07395.
  Cytidine => Uridine. Cytidine + H2O <=> Uridine + Ammonia (R01878, EC 3.5.4.5). Catalysed by cytidine deaminase: M495_07360.
  Cytidine => Cytosine. Cytidine + H2O <=> Cytosine + D-Ribose (R02137, EC 3.2.2.8). Catalysed by pyrimidine-specific ribonucleoside hydrolase: rihA.
  Cytidine <=> Cytosine. Cytidine + Orthophosphate <=> Cytosine + alpha-D-Ribose 1-phosphate (R02296, EC 2.4.2.2). Catalysed by purine/pyrimidine-nucleoside phosphorylase: M495_04390.
  dCTP => dCMP. dCTP + H2O <=> dCMP + Diphosphate (R01668, EC 3.6.1.65). Catalysed by (d)CTP diphosphatase: M495_13620.
  dUMP => dUDP. ATP + dUMP <=> ADP + dUDP (R02098, EC 2.7.4.9). Catalysed by dTMP kinase: M495_09200.
  dUMP => Deoxyuridine. dUMP + H2O <=> Deoxyuridine + Orthophosphate (R02102, EC 3.1.3.5, 3.1.3.89). Catalysed by 5'-nucleotidase: M495_05505; 5'/3'-nucleotidase: surE; 5'-deoxynucleotidase: M495_17015; 5'-nucleotidase / UDP-sugar diphosphatase: ushA.
  Deoxyuridine => dUMP. ATP + Deoxyuridine <=> ADP + dUMP (R02099, EC 2.7.1.21). Catalysed by thymidine kinase: M495_13555.
  dCMP => Deoxycytidine. dCMP + H2O <=> Deoxycytidine + Orthophosphate (R01664, EC 3.1.3.5, 3.1.3.89). Catalysed by 5'-nucleotidase: M495_05505; 5'/3'-nucleotidase: surE; 5'-deoxynucleotidase: M495_17015; 5'-nucleotidase / UDP-sugar diphosphatase: ushA.
  dCMP <=> dCDP. ATP + dCMP <=> ADP + dCDP (R01665, EC 2.7.4.25). Catalysed by CMP/dCMP kinase: cmk.
  Deoxycytidine => Deoxyuridine. Deoxycytidine + H2O <=> Deoxyuridine + Ammonia (R02485, EC 3.5.4.5). Catalysed by cytidine deaminase: M495_07360.
  dCTP => dUTP. dCTP + H2O <=> dUTP + Ammonia (R02325, EC 3.5.4.13). Catalysed by dCTP deaminase: M495_07400.
  dTMP => Thymidine. dTMP + H2O <=> Thymidine + Orthophosphate (R01569, EC 3.1.3.5, 3.1.3.89). Catalysed by 5'-nucleotidase: M495_05505; 5'/3'-nucleotidase: surE; 5'-deoxynucleotidase: M495_17015; 5'-nucleotidase / UDP-sugar diphosphatase: ushA.
  Thymidine => dTMP. ATP + Thymidine <=> ADP + dTMP (R01567, EC 2.7.1.21). Catalysed by thymidine kinase: M495_13555.
  dTMP => Thymine. dTMP + H2O <=> Thymine + 2-Deoxy-D-ribose 1-phosphate (R12956, EC 3.2.2.10). Catalysed by pyrimidine/purine-5'-nucleotide nucleosidase: M495_19820.
  Thymidine <=> Thymine. Thymidine + Orthophosphate <=> Thymine + 2-Deoxy-D-ribose 1-phosphate (R01570, EC 2.4.2.2, 2.4.2.4). Catalysed by thymidine phosphorylase: M495_02660; purine/pyrimidine-nucleoside phosphorylase: M495_04390.
  dTTP => dTMP. dTTP + H2O <=> dTMP + Diphosphate (R11323, EC 3.6.1.9). Catalysed by nucleoside triphosphate diphosphatase: mazG (M495_03330).
  Inosine <=> IMP. ATP + Inosine <=> ADP + IMP (R01131, EC 2.7.1.73). Catalysed by inosine kinase: M495_04965.
  Inosine => Hypoxanthine. Inosine + H2O <=> Hypoxanthine + D-Ribose (R01770, EC 3.2.2.2). Catalysed by inosine/uridine nucleosidase: rihB.
  Adenosine <=> Adenine. Adenosine + Orthophosphate <=> Adenine + alpha-D-Ribose 1-phosphate (R01561, EC 2.4.2.1). Catalysed by purine-nucleoside phosphorylase: M495_21385; purine-nucleoside phosphorylase: deoD; purine-nucleoside/S-methyl-5'-thioadenosine phosphorylase / adenosine deaminase: M495_03680; purine/pyrimidine-nucleoside phosphorylase: M495_04390.
  Xanthine => Xanthosine 5'-phosphate. Xanthosine 5'-phosphate + Diphosphate <=> Xanthine + 5-Phospho-alpha-D-ribose 1-diphosphate (R02142, EC 2.4.2.22, 2.4.2.8). Catalysed by hypoxanthine phosphoribosyltransferase: M495_20860; xanthine phosphoribosyltransferase: M495_04100.
  Xanthosine 5'-phosphate => Xanthosine. Xanthosine 5'-phosphate + H2O <=> Xanthosine + Orthophosphate (R02719, EC 3.1.3.5). Catalysed by 5'-nucleotidase: M495_05505; 5'/3'-nucleotidase: surE; 5'-nucleotidase / UDP-sugar diphosphatase: ushA.
  Xanthosine <=> Xanthine. Xanthosine + Orthophosphate <=> Xanthine + alpha-D-Ribose 1-phosphate (R02297, EC 2.4.2.1). Catalysed by purine-nucleoside phosphorylase: M495_21385; purine-nucleoside phosphorylase: deoD; purine/pyrimidine-nucleoside phosphorylase: M495_04390.
  ATP => AMP. ATP + H2O <=> AMP + Diphosphate (R00087, EC 3.6.1.9). Catalysed by nucleoside triphosphate diphosphatase: mazG.
  ATP => dATP. ATP + Formate <=> dATP + CO2 + H2O (R11634, EC 1.1.98.6). Catalysed by ribonucleoside-triphosphate reductase (formate): M495_01975.
  GTP => GMP. GTP + H2O <=> GMP + Diphosphate (R00426, EC 3.6.1.9). Catalysed by nucleoside triphosphate diphosphatase: mazG.
  GTP => dGTP. GTP + Formate <=> dGTP + CO2 + H2O (R11633, EC 1.1.98.6). Catalysed by ribonucleoside-triphosphate reductase (formate): M495_01975.
  UTP => UMP. UTP + H2O <=> UMP + Diphosphate (R00662, EC 3.6.1.9). Catalysed by nucleoside triphosphate diphosphatase: mazG.
  UTP => dUTP. UTP + Formate <=> dUTP + CO2 + H2O (R11635, EC 1.1.98.6). Catalysed by ribonucleoside-triphosphate reductase (formate): M495_01975.
  CTP => CMP. CTP + H2O <=> CMP + Diphosphate (R00515, EC 3.6.1.65, 3.6.1.9). Catalysed by nucleoside triphosphate diphosphatase: mazG; (d)CTP diphosphatase: M495_13620.
  CTP => dCTP. CTP + Formate <=> dCTP + CO2 + H2O (R11636, EC 1.1.98.6). Catalysed by ribonucleoside-triphosphate reductase (formate): M495_01975.
  Guanosine <=> GMP. ATP + Guanosine <=> ADP + GMP (R01228, EC 2.7.1.73). Catalysed by inosine kinase: M495_04965.
  XTP => Xanthosine 5'-phosphate. XTP + H2O <=> Xanthosine 5'-phosphate + Diphosphate (R02720, EC 3.6.1.66). Catalysed by XTP/dITP diphosphohydrolase: M495_21015.
  dIDP <=> dITP. ATP + dIDP <=> ADP + dITP (R03530, EC 2.7.4.6). Catalysed by nucleoside-diphosphate kinase: M495_18615.
  dITP => 2'-Deoxyinosine 5'-phosphate. dITP + H2O <=> 2'-Deoxyinosine 5'-phosphate + Diphosphate (R03531, EC 3.6.1.66). Catalysed by XTP/dITP diphosphohydrolase: M495_21015.
  2'-Deoxyinosine 5'-phosphate => Deoxyinosine. 2'-Deoxyinosine 5'-phosphate + H2O <=> Deoxyinosine + Orthophosphate (R12958, EC 3.1.3.5, 3.1.3.89). Catalysed by 5'-nucleotidase: M495_05505; 5'/3'-nucleotidase: surE; 5'-deoxynucleotidase: M495_17015; 5'-nucleotidase / UDP-sugar diphosphatase: ushA.
  Deoxyinosine <=> Hypoxanthine. Deoxyinosine + Orthophosphate <=> Hypoxanthine + 2-Deoxy-D-ribose 1-phosphate (R02748, EC 2.4.2.1). Catalysed by purine-nucleoside phosphorylase: M495_21385; purine-nucleoside phosphorylase: deoD.
  XTP => XDP. XTP + H2O <=> XDP + Orthophosphate (R12589, EC 3.6.1.73). Catalysed by inosine/xanthosine triphosphatase: yjjX (M495_02745).
  ITP => IDP. ITP + H2O <=> IDP + Orthophosphate (R00719, EC 3.6.1.73). Catalysed by inosine/xanthosine triphosphatase: yjjX.
  IDP <=> ITP. ATP + IDP <=> ADP + ITP (R00722, EC 2.7.4.6). Catalysed by nucleoside-diphosphate kinase: M495_18615.
  dAMP <=> dADP. ATP + dAMP <=> ADP + dADP (R01547, EC 2.7.4.3). Catalysed by adenylate kinase: adk.
  dAMP => Deoxyadenosine. dAMP + H2O <=> Deoxyadenosine + Orthophosphate (R02088, EC 3.1.3.5, 3.1.3.89). Catalysed by 5'-nucleotidase: M495_05505; 5'/3'-nucleotidase: surE; 5'-deoxynucleotidase: M495_17015; 5'-nucleotidase / UDP-sugar diphosphatase: ushA.
  Deoxyadenosine => Deoxyinosine. Deoxyadenosine + H2O <=> Deoxyinosine + Ammonia (R02556, EC 3.5.4.4). Catalysed by adenosine deaminase: M495_11200.
  Deoxyadenosine <=> Adenine. Deoxyadenosine + Orthophosphate <=> Adenine + 2-Deoxy-D-ribose 1-phosphate (R02557, EC 2.4.2.1). Catalysed by purine-nucleoside phosphorylase: M495_21385; purine-nucleoside phosphorylase: deoD.

Modules complete in this genome:
  Adenine ribonucleotide biosynthesis, IMP => ADP,ATP (M00049)
  Guanine ribonucleotide biosynthesis, IMP => GDP,GTP (M00050)
  Pyrimidine ribonucleotide biosynthesis, UMP => UDP/UTP,CDP/CTP (M00052)
  Deoxyribonucleotide biosynthesis, ADP/GDP/CDP/UDP => dATP/dGTP/dCTP/dUTP (M00053)
  Pyrimidine deoxyribonucleotide biosynthesis, UDP => dTTP (M00938)
  Guanine ribonucleotide degradation, GMP => Urate (M00959)
  Adenine ribonucleotide degradation, AMP => Urate (M00958)
